AGORA2 Streptococcus agalactiae MRI Z1 219: Reactions with no subsystem
Organism: Streptococcus agalactiae MRI Z1 219
13 reactions and 18 genes.

reaction | equation | compartment | EC | gene rule | PMID
ATPS4: ATP synthase (four protons for one ATP) | ADP [cytosol] + 4 H+ [extracellular space] + phosphate [cytosol] -> ATP [cytosol] + H2O [cytosol] + 3 H+ [cytosol] | several | 3.6.3.14 | SAG0167_RS112750 and unknown gene and SAG0167_RS112755 and unknown genes and (SAG0167_RS112760 or WP_000068054.1) and SAG0167_RS112740 and unknown gene and SAG0167_RS112745 | -
CYTBD: cytochrome oxidase bd (ubiquinol-8: 2 protons) | 2 H+ [cytosol] + 0.5 O2 [cytosol] + Ubiquinol-8 [cytosol] -> H2O [cytosol] + 2 H+ [extracellular space] + Ubiquinone-8 [cytosol] | several | 1.10.3.14 | 1154882.3.1509.peg or 1154882.3.1510.peg | -
FLVRx: flavin reductase (NAD) | H+ + NADH + Riboflavin -> NAD+ + Reduced riboflavin | cytosol | 1.5.1.36, 1.5.1.41 | SAG0167_RS115815 | -
FRDOr: ferredoxin oxidoreductase | Reduced ferredoxin + NADP+ <-> Oxidized ferredoxin + H+ + NADPH | cytosol | 1.18.1.2 | WP_001044158.1 | -
HYD1: hydrogenase (ubiquinone-8: 2 protons) | Hydrogen [cytosol] + 2 H+ [cytosol] + Ubiquinone-8 [cytosol] -> 2 H+ [extracellular space] + Ubiquinol-8 [cytosol] | several | 1.12.99.6 | unknown genes and (WP_000151500.1 or SAG0167_RS113880) and unknown genes | -
NADH5: NADH dehydrogenase (ubiquinone-8 ) | H+ + NADH + Ubiquinone-8 -> NAD+ + Ubiquinol-8 | cytosol | 1.6.5.3 | SAG0167_RS118415 or QOR44_RS02615 [WP_000367664.1] or SAG0167_RS113885 or WP_000659009.1 | -
NADH6: NADH dehydrogenase (ubiquinone-8 & 3.5 protons) | 4.5 H+ [cytosol] + NADH [cytosol] + Ubiquinone-8 [cytosol] -> 3.5 H+ [extracellular space] + NAD+ [cytosol] + Ubiquinol-8 [cytosol] | several | 1.6.5.3 | WP_000137253.1 or nox [WP_000036813.1] | -
NADH8: NADH dehydrogenase (demethylmenaquinone-8 & 2.8 protons) | 2-Demethylmenaquinone 8 [cytosol] + 3.8 H+ [cytosol] + NADH [cytosol] -> 2-Demethylmenaquinol 8 [cytosol] + 2.8 H+ [extracellular space] + NAD+ [cytosol] | several | 1.6.5.3 | nox [WP_000036813.1] or WP_000137253.1 | -
NADH9: NADH dehydrogenase (demethylmenaquinone-8 & 0 protons) | 2-Demethylmenaquinone 8 + H+ + NADH -> 2-Demethylmenaquinol 8 + NAD+ | cytosol | 1.6.5.3 | WP_000659009.1 or SAG0167_RS113885 or QOR44_RS02615 [WP_000367664.1] or SAG0167_RS118415 | -
CYTBD2: cytochrome oxidase bd (menaquinol-8: 2 protons) | 2 H+ [cytosol] + Menaquinol 8 [cytosol] + 0.5 O2 [cytosol] -> H2O [cytosol] + 2 H+ [extracellular space] + Menaquinone 8 [cytosol] | several | 1.10.3.12 | 1154882.3.1509.peg or 1154882.3.1510.peg | -
NADH10: NADH dehydrogenase (menaquinone-8 & 0 protons) | H+ + Menaquinone 8 + NADH -> Menaquinol 8 + NAD+ | cytosol | 1.6.5.3 | WP_000659009.1 or SAG0167_RS113885 or QOR44_RS02615 [WP_000367664.1] or SAG0167_RS118415 | -
NADH7: NADH dehydrogenase (menaquinone-8 & 2 protons) | 3 H+ [cytosol] + Menaquinone 8 [cytosol] + NADH [cytosol] -> 2 H+ [extracellular space] + Menaquinol 8 [cytosol] + NAD+ [cytosol] | several | 1.6.5.3 | nox [WP_000036813.1] or WP_000137253.1 | -
bio1 | 0.0079397 10-Formyltetrahydrofolate + 0.0079397 2-Demethylmenaquinone 8 + 0.0079397 5-Methyltetrahydrofolate + 0.0079397 acyl carrier protein + 0.0018061 Peptidoglycan polymer (n subunits) + 0.0079397 Adenosylcobalamin + 0.0018061 Anteisoheptadecanoyllipoteichoic acid (n=24), linked, unsubstituted + 0.0018061 Anteisoheptadecanoyllipoteichoic acid (n=24), linked, N-acetyl-D-glucosamine + 0.0018061 Anteisoheptadecanoyllipoteichoic acid (n=24), linked, D-alanine substituted + 0.0018061 Anteisoheptadecanoyllipoteichoic acid (n=24), linked, glucose substituted + 0.26756 L-alanine + 0.0079397 S-Adenosyl-L-methionine + 0.1934 L-arginine + 0.14833 L-asparagine + 0.14833 L-aspartate + 41.2914 ATP + 0.0079397 calcium(2+) + 0.0079397 Chloride + 0.0085871 cardiolipin (tetraoctadecanoyl, n-C18:0) + 0.0085871 cardiolipin (14-methyl-hexadecanoyl, anteiso-C17) + 0.0085871 cardiolipin (15-methyl-hexadecanoyl, iso-C17) + 0.0079397 CoA + 0.0079397 Co2+ + 0.026124 CTP + 0.0079397 Cu2+ + 0.056954 L-cysteine + 0.017417 dATP + 0.0094609 dCTP + 0.0094609 dGTP + DNA replication + 0.017417 dTTP + 0.0079397 FAD + 0.0079397 Fe2+ + 0.0079397 Fe3+ + 0.261 L-glutamine + 0.261 L-glutamate + 0.40933 Glycine + 0.0018061 glycerol teichoic acid (n=45), linked, unsubstituted + 0.0018061 glycerol teichoic acid (n=45), linked, D-ala substituted + 0.0018061 glycerol teichoic acid (n=45), linked, glucose substituted + 0.0079397 Reduced glutathione + 0.042403 GTP + 41.257 H+ + 0.081948 L-histidine + 0.0018061 Isoheptadecanoyllipoteichoic acid (n=24), linked, unsubstituted + 0.0018061 Isoheptadecanoyllipoteichoic acid (n=24), linked, N-acetyl-D-glucosamine + 0.0018061 Isoheptadecanoyllipoteichoic acid (n=24), linked, D-alanine substituted + 0.0018061 Isoheptadecanoyllipoteichoic acid (n=24), linked, glucose substituted + 0.27043 L-isoleucine + 0.0079397 potassium + 0.34746 L-leucine + 0.3237 L-lysine + 0.1135 L-methionine + 0.0079397 magnesium + 0.0079397 Mn2+ + 0.0079397 Menaquinone 8 + 0.0079397 NAD+ + 0.0079397 NADP+ + 0.0085871 phosphatidylethanolamine (dioctadecanoyl, n-C18:0) + 0.0085871 Phosphatidylethanolamine (14-methyl-hexadecanoyl, anteiso-C17) + 0.0085871 Phosphatidylethanolamine (15-methyl-hexadecanoyl, iso-C17) + 0.0085871 Phosphatidylglycerol (dioctadecanoyl, n-C18:0) + 0.0085871 Phosphatidylglycerol (14-methyl-hexadecanoyl, anteiso-C17) + 0.0085871 Phosphatidylglycerol (15-methyl-hexadecanoyl, iso-C17) + 0.17619 L-phenylalanine + 0.0079397 Protoheme + 0.16103 L-proline + Protein biosynthesis + 0.0079397 Putrescine + 0.0079397 Pyridoxal 5-phosphate + 0.0079397 Ubiquinone-8 + 0.0079397 Riboflavin + RNA transcription + 0.21675 L-serine + 0.0079397 Siroheme + 0.0079397 sulfate + 0.0079397 Spermidine + 0.0018061 Stearoyllipoteichoic acid (n=24), linked, unsubstituted + 0.0018061 Stearoyllipoteichoic acid (n=24), linked, N-acetyl-D-glucosamine + 0.0018061 Stearoyllipoteichoic acid (n=24), linked, D-alanine substituted + 0.0018061 Stearoyllipoteichoic acid (n=24), linked, glucose substituted + 0.0018061 minor teichoic acid (acetylgalactosamine glucose phosphate, n=30) + 0.0079397 5,6,7,8-Tetrahydrofolate + 0.0079397 Thiamine diphosphate + 0.18684 L-threonine + 0.054496 L-tryptophan + 0.11104 L-tyrosine + 0.0018061 Undecaprenyl diphosphate + 0.028225 UTP + 0.30772 L-valine + 0.0079397 Zinc -> 0.0072242 Peptidoglycan polymer (n-1 subunits) + 41.257 ADP + 0.0079397 apoprotein + Produced biomass + 0.0079397 Cobinamide + 0.0079397 5,6-Dimethylbenzimidazole + 45.354 H2O + 41.2491 phosphate + 0.1849 Diphosphate | cytosol | - | - | -

Genes: SAG0167_RS112750, SAG0167_RS112755, SAG0167_RS112760, WP_000068054.1, SAG0167_RS112740, SAG0167_RS112745, 1154882.3.1509.peg, 1154882.3.1510.peg, SAG0167_RS115815, WP_001044158.1, WP_000151500.1, SAG0167_RS113880, WP_000659009.1, SAG0167_RS113885, QOR44_RS02615, SAG0167_RS118415, WP_000137253.1, nox